AGORA2 Salmonella enterica subsp enterica serovar Typhimurium str STm2: ROS detoxification
Organism: Salmonella enterica subsp enterica serovar Typhimurium str STm2
3 reactions and 10 genes.

1. Superoxide Dismutase, EC 1.15.1.1
   2 H+ + 2 superoxide => Hydrogen peroxide + O2  (cytosol)
   Genes: B572_RS15275 or (B572_RS11410 or WP_000007301.1) or (B572_RS25025 or B572_RS11460) or WP_000122635.1

2. hydrogen peroxide reductase (thioredoxin), EC 1.11.1.7
   Hydrogen peroxide + Reduced thioredoxin => 2 H2O + Oxidized thioredoxin  (cytosol)
   Genes: B572_RS18905

3. Hydrogen-Peroxide:Hydrogen-Peroxide Oxidoreductase Ec:1.11.1.6
   2 Hydrogen peroxide => 2 H2O + O2  (cytosol)
   Genes: (B572_RS15535 or B572_RS10820 or WP_000488349.1) or (WP_000488349.1 or B572_RS15535 or B572_RS10820)